AGORA2 Escherichia coli KTE156: Squalene and cholesterol synthesis
Organism: Escherichia coli KTE156
4 reactions and 8 genes.

- (R)-5-Diphosphomevalonate + ATP → ADP + Carbon dioxide + Isopentenyl diphosphate + hydrogenphosphate in the cytosol. Diphosphomevalonate Decarboxylase, Cytosol, encoded by WP_000137657.1. MetaNetX MNXR68753.
- Isopentenyl diphosphate ⇌ Dimethylallyl diphosphate in the cytosol. Isopentenyl-Diphosphate D-Isomerase (EC 5.3.3.2), encoded by A31A_RS05405 or WP_001192820.1. Rhea 23287; KEGG R01123; MetaNetX MNXR100796.
- Farnesyl diphosphate ⇌ alpha-Farnesene + Diphosphate in the cytosol. (2E,6E)-farnesyl-diphosphate diphosphate-lyase(alpha-farnesene-forming), encoded by A31A_RS08060 or WP_001333535.1.
- ATP + (R)-mevalonate → (R)-5-phosphonatomevalonate(3-) + ADP + proton in the cytosol. Mevalonate Kinase (ATP) Cytosol, encoded by A31A_RS01580 or WP_001219309.1 or WP_001028756.1. MetaNetX MNXR3507.

Genes: WP_000137657.1, A31A_RS08060, WP_001333535.1, A31A_RS05405, WP_001192820.1, A31A_RS01580, WP_001219309.1, WP_001028756.1